SRR9206077.asm1 (Gibbons-Lab/2021_microbiome_course_data), a genome-scale metabolic model of an organism or community that the file does not name: subsystems with one or two reactions
The model file names no subsystems; reactions are grouped by the subsystem or pathway that their identifiers have in BiGG, VMH, KEGG or MetaCyc, so a group may be only a fragment of its pathway.

- H+ + L-Lactaldehyde + Nicotinamide adenine dinucleotide phosphate - reduced ⇌ 1,3-Propanediol + Nicotinamide adenine dinucleotide phosphate in the cytosol. 1,3-propanediol dehydrogenase, encoded by k141_15_50.
Subsystem: Alternate Carbon

- 2-Dehydropantoate ⇌ 3-Methyl-2-oxobutanoate + Formaldehyde in the cytosol. 2-dehydropantoate formaldehyde-lyase (3-methyl-2-oxobutanoate-forming) (EC 2.1.2.11, 4.1.2.12), encoded by k141_30_57.
- Beta-Alanine + ATP + (R)-Pantoate → AMP + H+ + (R)-Pantothenate + Diphosphate in the cytosol. Pantoate---beta-alanine ligase (EC 6.3.2.1), encoded by k141_132_34.
Subsystem: Pantothenate and CoA biosynthesis

- 2-Oxoglutarate + H+ + Isochorismate ⇌ 2-Succinyl-6-hydroxy-2,4-cyclohexadiene-1-carboxylate + CO2 + Pyruvate in the cytosol. 2 succinyl 6 hydroxy 2 4 cyclohexadiene 1 carboxylate synthase (EC 2.2.1.9, 2.5.1.64, 4.1.1.71, 4.1.3.-, 4.2.99.20), encoded by k141_109_14.
- All-trans-Heptaprenyl diphosphate + Isopentenyl diphosphate → All-trans-Octaprenyl diphosphate + Diphosphate in the cytosol. R05611, encoded by k141_18_6.
Subsystem: Ubiquinone and other terpenoid-quinone biosynthesis

- Coenzyme A + 3-Oxoadipyl-CoA → Acetyl-CoA + Succinyl-CoA in the cytosol. 3-oxoadipyl-CoA thiolase (EC 2.3.1.16, 2.3.1.174), no gene assigned.
- 4-Carboxymuconolactone + H+ → 5-Oxo-4,5-dihydrofuran-2-acetate + CO2 in the cytosol. 4 carboxymuconolactone decarboxylase (EC 4.1.1.44), encoded by k141_82_107.
Subsystem: Benzoate degradation

- R Acetoin + Coenzyme A + Nicotinamide adenine dinucleotide → Acetaldehyde + Acetyl-CoA + H+ + Nicotinamide adenine dinucleotide - reduced in the cytosol. Acetoin dehydrogenase, encoded by k141_150_20 and k141_75_30.
Subsystem: Alternate Carbon, Butanediol Metabolism

- 2-Aminoethylphosphonate + Pyruvate → Phosphonoacetaldehyde + L-Alanine + H+ in the cytosol. 2 aminoethylphosphonate pyruvate transaminase (EC 2.6.1.37), encoded by k141_21_60.
- Phosphonoacetaldehyde + H2O → Acetaldehyde + Phosphate in the cytosol. Phosphonoacetaldehyde hydrolase (EC 3.11.1.1), encoded by k141_26_245.
Subsystem: aminophosphonate metabolism

- 5-amino-1-(5-phospho-D-ribosyl)imidazole + H2O → 4-Amino-5-hydroxymethyl-2-methylpyrimidine + Glycolaldehyde + 0.5 O2 + Phosphate in the cytosol. 4 amino 5 hydroxymethyl 2 methylpyrimidine synthetase, encoded by k141_30_6.
- Dethiobiotin + 2 Sulfur → Biotin + Hydrogen sulfide in the cytosol. Biotin synthase (EC 2.8.1.6), encoded by k141_82_58.
Subsystem: Coenzymes and prosthetic groups

- O Acetyl L homoserine + Hydrogen sulfide → Acetate + L-Homocysteine + H+ in the cytosol. O-aceytlhomoserine thiol lyase, encoded by k141_137_22.
Subsystem: Amino acid metabolism: Cysteine and Methionine metabolism

- 5-amino-1-(5-phospho-D-ribosyl)imidazole + ATP + CO2 + H2O → 5-amino-1-(5-phospho-D-ribosyl)imidazole-4-carboxylate + ADP + 2 H+ + Phosphate in the cytosol. Phosphoribosylaminoimidazole carboxylase  ATP dependent, encoded by k141_40_3.
- ATP + Glycine + 5-Phospho-beta-D-ribosylamine ⇌ ADP + N1-(5-Phospho-D-ribosyl)glycinamide + H+ + Phosphate in the cytosol. Phosphoribosylamine---glycine ligase (EC 6.3.4.13), encoded by k141_50_5.
Subsystem: Purine metabolism (De novo)

- 5-amino-1-(5-phospho-D-ribosyl)imidazole + CO2 ⇌ 5-amino-1-(5-phospho-D-ribosyl)imidazole-4-carboxylate + H+ in the cytosol. Phosphoribosylaminoimidazole carboxylase (EC 4.1.1.21), encoded by k141_40_3 or (k141_30_63 and k141_40_3).
Subsystem: IMP Biosynthesis

- D-Glyceraldehyde + H+ + Nicotinamide adenine dinucleotide phosphate - reduced ⇌ Glycerol + Nicotinamide adenine dinucleotide phosphate in the cytosol. Alcohol dehydrogenase  glycerol  NADP (EC 1.1.1.2, 1.1.1.21, 1.1.1.372, 1.1.1.72), encoded by k141_136_6 or k141_147_28.
Subsystem: Glycerolipid metabolism

- L-Carnosine + H2O → Beta-Alanine + L-Histidine in the cytosol. Nalpha-(beta-alanyl)-L-histidine hydrolase IR, encoded by k141_16_41 or k141_1_12.
- Beta-Alanine + Pyruvate ⇌ L-Alanine + Malonate semialdehyde in the cytosol. B alanine pyruvate aminotransferase (EC 2.6.1.18), encoded by k141_82_58.
Subsystem: beta-Alanine metabolism

- L-Aspartate + H+ → L-Alanine + CO2 in the cytosol. Aspartate 4-decarboxylase (EC 4.1.1.12), encoded by k141_30_94.
Subsystem: Alanine, aspartate and glutamate metabolism

- Cellobiose + H2O → 2 D-Glucose in the periplasm. Beta glucosidase  periplasmic, encoded by k141_94_67.
Subsystem: Cell Envelope Biosynthesis, Cellulose Metabolism

- 2 Hydrogen peroxide → 2 H2O + O2 in the cytosol. Catalase (EC 1.11.1.21, 1.11.1.6), encoded by k141_26_11.
- 2 H+ + 2 Superoxide anion → Hydrogen peroxide + O2 in the cytosol. Superoxide dismutase (EC 1.15.1.1), encoded by k141_30_11.
Subsystem: ROS Detoxification

- Choline + Flavin adenine dinucleotide oxidized → Betaine aldehyde + Flavin adenine dinucleotide reduced in the cytosol. Choline dehydrogenase  FAD dependent (EC 1.1.99.1), encoded by k141_147_28.
Subsystem: Other function

- Flavin adenine dinucleotide oxidized + H2O + D-Methionine → 2-keto-4-methylthiobutyrate + Flavin adenine dinucleotide reduced + Ammonium in the cytosol. D Amino acid dehydrogenase  D met, no gene assigned.
Subsystem: Alternate Carbon and Nitrogen source, D Amino acids Metabolism

- Nicotinamide adenine dinucleotide - reduced + Orotate + H+ → (S)-Dihydroorotate + Nicotinamide adenine dinucleotide in the cytosol. Dihydoorotic acid dehydrogenase (EC 1.3.1.14), encoded by k141_43_124.
Subsystem: Pyrimidine Biosynthesis

- 2,5-diketo-D-gluconate + H+ + Nicotinamide adenine dinucleotide phosphate - reduced → 2-Dehydro-D-gluconate + Nicotinamide adenine dinucleotide phosphate in the cytosol. 2 5 diketo D gluconate reductase, encoded by k141_136_6.
Subsystem: Alternate Carbon, Ascorbate and Aldarate Metabolism

- 5,6-dihydrouracil + Nicotinamide adenine dinucleotide phosphate ⇌ H+ + Nicotinamide adenine dinucleotide phosphate - reduced + Uracil in the cytosol. Dihydrouracil dehydrogenase (NADP) (EC 1.3.1.2), encoded by k141_43_124 or (k141_132_36 and k141_43_124).
Subsystem: Pyrimidine catabolism

- 2,3-diketo-5-methylthio-1-phosphopentane + H2O → 1,2-Dihydroxy-5-(methylthio)pent-1-en-3-one + Phosphate in the cytosol. Enolase-phosphatase E1 (EC 3.1.3.77), no gene assigned.
Subsystem: Methionine Salvage

- Formate + Nicotinamide adenine dinucleotide → CO2 + Nicotinamide adenine dinucleotide - reduced in the cytosol. Formate dehydrogenase (EC 1.2.1.2), encoded by k141_101_31 or k141_56_62.
Subsystem: Methane metabolism

- Flavin mononucleotide reduced C17H21N4O9P + O2 + Taurine → Aminoacetaldehyde C2H5NO + FMN C17H19N4O9P + H2O + H+ + Sulfite in the cytosol. FMN dependent monooxygenase  taurine, no gene assigned.
Subsystem: Phosphate and sulfur

- 2 Reduced ferredoxin + H+ + Nicotinamide adenine dinucleotide phosphate ⇌ 2 Oxidized ferredoxin + Nicotinamide adenine dinucleotide phosphate - reduced in the cytosol. Ferredoxin---NADP+ reductase (EC 1.18.1.2), encoded by k141_15_31.
- H+ + Nicotinamide adenine dinucleotide phosphate - reduced + 0.5 O2 → H2O + Nicotinamide adenine dinucleotide phosphate in the cytosol. Mehler reaction (EC 1.6.3.2), encoded by k141_117_12.
Subsystem: Photosynthesis

- Farnesyl diphosphate + Isopentenyl diphosphate → Geranylgeranyl diphosphate + Diphosphate in the cytosol. Farnesyltranstransferase (EC 2.5.1.29), encoded by k141_18_6 or k141_26_178 or k141_28_26.
Subsystem: Cholesterol metabolism

- Glutaryl-CoA mitochondria ⇌ Crotonoyl-CoA + CO2 + H+ in the cytosol. GCDH, no gene assigned.
Subsystem: Lysine degradation

- Beta-1,3/1,4-glucan (Barley, n=4, Glc beta1->3,4 Glc) + 3 H2O → 4 D-Glucose in the cytosol. Glucan hydrolysis by beta-1,4- and beta-1,3 glucosidase, encoded by k141_101_1 or k141_108_72 or k141_111_84.
- Beta-1,3/1,4-glucan (Barley, n=6, Glc beta1->3,4 Glc) + 5 H2O → 6 D-Glucose in the cytosol. Glucan hydrolysis by beta-1,4- and beta-1,3 glucosidase, encoded by k141_101_1 or k141_108_72 or k141_111_84.
Subsystem: Glucan Metabolism

- Glyoxylate + H+ + Nicotinamide adenine dinucleotide - reduced + Ammonium → Glycine + H2O + Nicotinamide adenine dinucleotide in the cytosol. Gylcine dehydrogenase (deamidating), encoded by k141_91_43.
Subsystem: Photorespiration/Glyoxylate Degredation

- (R)-S-Lactoylglutathione ⇌ Reduced glutathione + Methylglyoxal in the cytosol. Glyoxalase I; Ni-dependent (EC 4.4.1.5), encoded by k141_91_69.
Subsystem: Calvin cycle/Pentose phosphate pathway

- 2 Reduced glutathione + Hydrogen peroxide → Oxidized glutathione + 2 H2O in the cytosol. Glutathione peridoxase (EC 1.11.1.9), encoded by k141_111_71 or k141_95_111.
Subsystem: Glutathione metabolism

- H+ + Nicotinamide adenine dinucleotide phosphate - reduced ⇌ Hydrogen + Nicotinamide adenine dinucleotide phosphate in the cytosol. Bidirectional [NiFe] Hydrogenase (EC 1.12.1.3, 1.12.1.5), encoded by k141_101_29 and k141_101_31.
Subsystem: Hydrogen production

- 2 H+ + Hydroxylamine + Nicotinamide adenine dinucleotide - reduced ⇌ H2O + Nicotinamide adenine dinucleotide + Ammonium in the cytosol. Hydroxylamine reductase (EC 1.7.1.10, 1.7.99.1), encoded by k141_30_46.
- Nitrate + Reduced thioredoxin → H2O + Nitrite + Oxidized thioredoxin in the cytosol. NTRARz, encoded by k141_111_71.
Subsystem: Nitrite metabolism

- All trans Hexaprenyl diphosphate + Isopentenyl diphosphate → All-trans-Heptaprenyl diphosphate + Diphosphate in the cytosol. Trans-hexaprenyltranstransferase (EC 2.5.1.-), encoded by k141_18_6.
Subsystem: Teichoic acid biosynthesis

- 2-Hydroxyhepta-2-4-dienedioate ⇌ 2-Oxohept-3-ene-1,7-dioate in the cytosol. 2-hydroxyhepta-2,4-diene-1,7-dioate isomerase, encoded by k141_95_25.
- 2-Oxohept-3-ene-1,7-dioate + H2O → 2,4-Dihydroxyhept-2-enedioate in the cytosol. 2-oxo-hept-3-ene-1,7-dioate hydratase (EC 4.2.1.-), no gene assigned.
Subsystem: Tyrosine metabolism

- Mercaptopyruvate + Sulfite → Pyruvate + Thiosulfate in the cytosol. 3-Mercaptopyruvate:Cyanide Sulfurtransferase, no gene assigned.
Subsystem: Sulfite metabolism

- 4-Hydroxy-2-oxohexanoic acid → Propanal + Pyruvate in the cytosol. 4-hydroxy-2-oxopentanoate aldolase(p-xylene) (EC 4.1.2.n4, 4.1.3.39, 4.1.3.43), no gene assigned.
Subsystem: Aromatic Compounds Degradation, Toluene Pathway

- Isocitrate + Nicotinamide adenine dinucleotide ⇌ 2-Oxoglutarate + CO2 + Nicotinamide adenine dinucleotide - reduced in the cytosol. Isocitrate dehydrogenase (NAD) (EC 1.1.1.286, 1.1.1.41), encoded by k141_26_190.
Subsystem: Citrate cycle (TCA cycle)

- Acetyl-CoA + 20 H+ + 7 Malonyl CoA + 14 Nicotinamide adenine dinucleotide phosphate - reduced → 7 CO2 + 8 Coenzyme A + 6 H2O + Hexadecanoate (n-C16:0) + 14 Nicotinamide adenine dinucleotide phosphate in the cytosol. B-ketoacyl synthetase (palmitate, n-C16:0) (EC 2.3.1.41, 2.3.1.85), encoded by (k141_110_60 and k141_73_3) or (k141_110_60 and k141_147_24 and k141_43_288) or (k141_110_60 and k141_147_24 and k141_29_70 and k141_43_288 and k141_73_3).
Subsystem: Fatty acid elongation

- H+ [extracellular space] + Potassium [cytosol] → H+ [cytosol] + Potassium [extracellular space]. Potassium transport out via proton antiport, encoded by k141_162_59.
- Zinc [extracellular space] → Zinc [cytosol]. Cation Diffusion Facilitator (Cdf) Tcdb:2.A.4.2.3, encoded by k141_110_2 or k141_121_38 or k141_97_19.
Subsystem: Channel-type facilitator

- 2-Oxoglutarate + L-Lysine ⇌ L 2 Aminoadipate 6 semialdehyde + L-Glutamate in the cytosol. R00457, no gene assigned.
Subsystem: L-alpha-aminoadipic acid (L-AAA) biosynthesis

- H2O + Laminaribiose → 2 D-Glucose in the cytosol. Laminaribiase, encoded by k141_101_1 or k141_108_72.
Subsystem: Laminarine Metabolism

- ATP + (R)-3-Hydroxybutanoate + 2 L-Lysine + 2 Nicotinamide adenine dinucleotide phosphate + 3.5 O2 + Octanoyl-CoA (n-C8:0CoA) + Salicylate + L-Serine → ADP + Carboxymycobactin T (R=8 carbon, final carbon is carboxyl group) + CO2 + Coenzyme A + 5 H2O + 2 H+ + 2 Nicotinamide adenine dinucleotide phosphate - reduced + Phosphate in the cytosol. MCBTS3, encoded by k141_43_288.
Subsystem: Membrane Metabolism

- 2-C-methyl-D-erythritol 4-phosphate + CTP + H+ → 4-(cytidine 5'-diphospho)-2-C-methyl-D-erythritol + Diphosphate in the cytosol. 2-C-methyl-D-erythritol 4-phosphate cytidylyltransferase, encoded by k141_95_63.
Subsystem: Cofactor and Prosthetic Group Biosynthesis, Terpenoid backbone biosynthesis

- H2O + 1D-myo-Inositol 1-phosphate → Myo-Inositol + Phosphate in the cytosol. Myo-inositol 1-phosphatase, encoded by k141_8_6.
- Phosphoenolpyruvate + UDP-N-acetyl-D-glucosamine → Phosphate + UDP-N-acetyl-3-O-(1-carboxyvinyl)-D-glucosamine in the cytosol. UDP-N-acetylglucosamine 1-carboxyvinyltransferase, encoded by k141_26_46.
Subsystem: Cell Wall/Membrane/Envelope Metabolism

- 2 H+ + 5,10-Methylenetetrahydrofolate + Nicotinamide adenine dinucleotide phosphate - reduced → 5-Methyltetrahydrofolate + Nicotinamide adenine dinucleotide phosphate in the cytosol. 5, 10 methylenetetrahydrofolate reductase NADPH (EC 1.5.1.20), encoded by k141_101_86 or k141_98_25.
Subsystem: Cofactor biosynthesis: Folate biosynthesis

- 3 H+ [cytosol] + Menaquinone 6 [cytosol] + Nicotinamide adenine dinucleotide phosphate - reduced [cytosol] → 2 H+ [extracellular space] + Menaquinol 6 [cytosol] + Nicotinamide adenine dinucleotide phosphate [cytosol]. NDH 1, encoded by k141_101_30 and k141_162_52 and k141_162_53 and k141_162_55 and k141_162_59 and k141_162_61.
Subsystem: Respiratory chain

- H+ + Ammonia ⇌ Ammonium in the cytosol. Ammomnium proton dissociation, spontaneous (no gene).
Subsystem: Other

- ATP + H2O → ADP + H+ + Phosphate in the cytosol. Nucleoside-triphosphatase (ATP) (EC 3.6.1.15, 3.6.1.3, 3.6.1.5, 3.6.1.8, 3.6.3.1, 3.6.3.10, 3.6.3.11, 3.6.3.12, 3.6.3.14, 3.6.3.15, 3.6.3.16, 3.6.3.17, 3.6.3.18, 3.6.3.19, 3.6.3.2, 3.6.3.20, 3.6.3.21, 3.6.3.22, 3.6.3.23, 3.6.3.24, 3.6.3.25, 3.6.3.26, 3.6.3.27, 3.6.3.28, 3.6.3.29, 3.6.3.3, 3.6.3.30, 3.6.3.31, 3.6.3.32, 3.6.3.33, 3.6.3.34, 3.6.3.35, 3.6.3.36, 3.6.3.37, 3.6.3.38, 3.6.3.39, 3.6.3.4, 3.6.3.40, 3.6.3.41, 3.6.3.42, 3.6.3.43, 3.6.3.44, 3.6.3.46, 3.6.3.47, 3.6.3.48, 3.6.3.49, 3.6.3.5, 3.6.3.50, 3.6.3.51, 3.6.3.52, 3.6.3.53, 3.6.3.54, 3.6.3.6, 3.6.3.7, 3.6.3.8, 3.6.3.9, 3.6.4.1, 3.6.4.10, 3.6.4.11, 3.6.4.12, 3.6.4.13, 3.6.4.2, 3.6.4.3, 3.6.4.4, 3.6.4.5, 3.6.4.6, 3.6.4.7, 3.6.4.8, 3.6.4.9), encoded by k141_105_92 or k141_11_56.
- ATP + H2O → ADP + H+ + Phosphate in the cytosol. ATP maintenance requirement (EC 3.6.1.15, 3.6.1.3, 3.6.1.5), no gene assigned.
Subsystem: Biomass and maintenance functions

- 5-Carboxy-2-oxohept-3-enedioate + H+ → 2-Hydroxyhepta-2-4-dienedioate + CO2 in the cytosol. OPET decarboxylase, encoded by k141_95_25.
Subsystem: Aromatic Acid Breakdown

- H+ + Lipoamide + Pyruvate → S-Acetyldihydrolipoamide + CO2 in the cytosol. Pyruvate dehydrogenase (lipoamide) (EC 1.2.4.1), encoded by k141_75_29.
- S-Acetyldihydrolipoamide + Coenzyme A ⇌ Acetyl-CoA + Dihydrolipoamide in the cytosol. Pyruvate dehydrogenase (dihydrolipoamide) reversible (EC 2.3.1.12, 2.3.1.168), encoded by k141_75_29.
Subsystem: Gluconeogenesis

- H2O + O2 + Phenethylamine → Hydrogen peroxide + Ammonium + Phenylacetaldehyde in the cytosol. Phenethylamine oxidase (EC 1.4.3.21, 1.4.3.22, 1.4.3.4, 1.4.3.6), no gene assigned.
Subsystem: Phenylalanine metabolism

- H2O + Phenethylamine + Pyrroloquinoline-quinone → Ammonium + Phenylacetaldehyde + Reduced pyrroloquinoline-quinone in the periplasm. Phenethylamine pqq  oxidoreductase  deaminating, no gene assigned.
Subsystem: Aromatic Compounds Degradation, Phenylacetyl CoA Catabolom

- 47 GDP + Polyphosphate 50 → 47 GTP + Inorganic triphosphate in the cytosol. Polyphosphate utilization  GDP dependent, encoded by k141_51_36.
- 47 ATP + Inorganic triphosphate ⇌ 47 ADP + Polyphosphate 50 in the cytosol. Polyphosphate kinase  PolyP synthesis, encoded by k141_51_36.
Subsystem: Inorganic polyphosphates metabolism

- D-4'-Phosphopantothenate + ATP + L-Cysteine → N-((R)-4-Phosphopantothenoyl)-L-cysteine + AMP + H+ + Diphosphate in the cytosol. 4'-Phosphopantothenate:L-cysteine ligase (EC 6.3.2.5), encoded by k141_136_27.
Subsystem: CoA Biosynthesis

- Alpha-D-Ribose 5-phosphate + Uracil → H2O + Pseudouridine 5 phosphate in the cytosol. Pseudouridylate synthase, encoded by k141_28_40.
Subsystem: Translation

- O2 + Pyridoxine → Hydrogen peroxide + Pyridoxal in the cytosol. Pyridoxine oxidase (EC 1.1.3.12, 1.4.3.5), encoded by k141_91_66.
Subsystem: Vitamin B6 metabolism

- 2 Hydrogen peroxide + Pyridoxamine → 2 H2O + Ammonium + 0.5 O2 + Pyridoxal in the cytosol. Pyridoxal oxidase (EC 1.4.3.5), encoded by k141_91_66.
Subsystem: Pyridoxine Metabolism

- H2O + Raffinose → D-Fructose + Melibiose in the cytosol. Raffinose hydrolyzing enzyme (EC 3.2.1.26), encoded by k141_10_5 or k141_78_5.
Subsystem: Raffinose Metabolism

- D-Fructose 6-phosphate + UDPglucose → H+ + Sucrose 6-phosphate + UDP in the cytosol. Sucrose phosphate synthase (EC 2.4.1.14), encoded by k141_56_92.
Subsystem: Glycogen and sucrose metabolism

- Fumarate [extracellular space] + Succinate [cytosol] ⇌ Fumarate [cytosol] + Succinate [extracellular space]. Succinate:fumarate antiporter, encoded by k141_67_7.
Subsystem: FUM transport

- L-Cysteine + 1-deoxy-D-xylulose + L-Tyrosine → 4-Hydroxy-benzyl alcohol + 4-Methyl-5-(2-hydroxyethyl)-thiazole + CO2 + H2O + 2 H+ + Ammonium + Pyruvate in the cytosol. THZSN, encoded by k141_30_4.
Subsystem: Thiamin Biosynthesis

- 2-Oxoglutarate + L-Tryptophan ⇌ L-Glutamate + Indolepyruvate in the cytosol. Tryptophan transaminase (EC 2.6.1.27), encoded by k141_110_42 or k141_30_94 or k141_70_11 or k141_82_23 or k141_95_75.
Subsystem: Tryptophan metabolism

- H2O + UDP-N-acetyl-D-glucosamine ⇌ N-Acetyl-D-mannosamine + H+ + UDP in the cytosol. UDP-N-acetyl-D-glucosamine 2-epimerase (Hydrolysis) (EC 3.2.1.183, 5.1.3.14, 5.1.3.7), encoded by k141_115_20 or k141_26_104 or k141_45_103 or k141_56_116 or k141_56_14.
- UDP-N-acetyl-D-glucosamine ⇌ UDP-N-acetyl-D-galactosamine in the cytosol. UDP-N-acetylglucosamine 4-epimerase (EC 5.1.3.2, 5.1.3.7), encoded by k141_116_66 or k141_56_14.
Subsystem: Aminosugar metabolism